One subsystem of Lla_GSM (Fxe/biomodels), a genome-scale metabolic model of an organism or community that the file does not name: 9 reactions.

- 2 pyruvate → CO2 + 2-acetolactate in the cytoplasm. ilvB, no gene assigned.
- H(+) + NADPH + 2-acetolactate ⇌ 2,3-dihydroxy-3-methylbutanoate + NADP(+) in the cytoplasm. ilvC, no gene assigned.
- 2,3-dihydroxy-3-methylbutanoate → H2O + 3-methyl-2-oxobutanoate in the cytoplasm. ilvD, no gene assigned.
- H(+) + NADPH + 2-aceto-2-hydroxybutanoate ⇌ 2,3-dihydroxy-3-methylpentanoate + NADP(+) in the cytoplasm. ilvC, no gene assigned.
- 2,3-dihydroxy-3-methylpentanoate → 3-methyl-2-oxopentanoate + H2O in the cytoplasm. ilvD, no gene assigned.
- 2 pyruvate → CO2 + 2-acetolactate in the cytoplasm. ilvN, no gene assigned.
- L-threonine → NH3 + 2-oxobutanoate in the cytoplasm. ilvA, no gene assigned.
- pyruvate + 2-oxobutanoate → CO2 + 2-aceto-2-hydroxybutanoate in the cytoplasm. ilvB, no gene assigned.
- 2 pyruvate → CO2 + 2-acetolactate in the cytoplasm. als, no gene assigned.

Subsystem: Valine and isoleucine biosynthesis